A KEGG organism pathway
Organism: Lytechinus variegatus (green sea urchin) (Eukaryotes > Animals > other Deuterostomes > Echinoderms) (part 3 of 11)
Genes are placed on KEGG's reference pathway by orthology. The organism may not use every step.

[Reaction sequence 19]
3. L-Kynurenine <=> 3-Hydroxy-L-kynurenine. Reaction R01960 (kmo), as in step 3 of reaction sequence 17.
4. 3-Hydroxy-L-kynurenine <=> 3-Hydroxyanthranilate. Reaction R02668 (121428325, 121428512), as in step 4 of reaction sequence 17.
5. 3-Hydroxyanthranilate <=> 2-Amino-3-carboxymuconate semialdehyde. Reaction R02665 (haao), as in step 5 of reaction sequence 17.
6. 2-Amino-3-carboxymuconate semialdehyde <=> 2-Aminomuconate semialdehyde. 2-Amino-3-carboxymuconate semialdehyde <=> 2-Aminomuconate semialdehyde + CO2 (R04323, EC 4.1.1.45). Catalysed by aminocarboxymuconate-semialdehyde decarboxylase: 121426037.
7. 2-Aminomuconate semialdehyde <=> 2-Aminomuconate. 2-Aminomuconate semialdehyde + NAD+ + H2O <=> 2-Aminomuconate + H+ + NADH (R03889, EC 1.2.1.32). Catalysed by aminomuconate-semialdehyde dehydrogenase: aldh8a1 (121427357).

[Reaction sequence 20]
1. Xanthine <=> Urate. Reaction R02103 (121408377, 121409162, 121418051, 121418414, 121418924), as in step 7 of reaction sequence 12. Alternatively: Reaction R02107 (121408377, 121409162, 121418051, 121418414, 121418924), as in step 7 of reaction sequence 12.
2. Urate <=> 5-Hydroxyisourate. Urate + Oxygen + H2O <=> 5-Hydroxyisourate + Hydrogen peroxide (R02106, EC 1.7.3.3). Catalysed by urate oxidase: 121428678.
3. 5-Hydroxyisourate <=> 5-Hydroxy-2-oxo-4-ureido-2,5-dihydro-1H-imidazole-5-carboxylate. 5-Hydroxyisourate + H2O <=> 5-Hydroxy-2-oxo-4-ureido-2,5-dihydro-1H-imidazole-5-carboxylate (R06601, EC 3.5.2.17). Catalysed by 5-hydroxyisourate hydrolase: 121414708.
4. 5-Hydroxy-2-oxo-4-ureido-2,5-dihydro-1H-imidazole-5-carboxylate <=> (S)-Allantoin. 5-Hydroxy-2-oxo-4-ureido-2,5-dihydro-1H-imidazole-5-carboxylate <=> (S)-Allantoin + CO2 (R06604, EC 4.1.1.97). Catalysed by 2-oxo-4-hydroxy-4-carboxy-5-ureidoimidazoline decarboxylase: 121408511, 121408529.
5. (S)-Allantoin <=> Allantoate. (S)-Allantoin + H2O <=> Allantoate (R02425, EC 3.5.2.5). Catalysed by allantoinase: 121427449.
6. Allantoate <=> Urea. Allantoate + H2O <=> (S)-Ureidoglycolate + Urea (R02422, EC 3.5.3.4). Catalysed by allantoicase: allc (121425213).

[Reaction sequence 21]
1. Uracil <=> 5,6-Dihydrouracil. 5,6-Dihydrouracil + NADP+ <=> Uracil + NADPH + H+ (R00978, EC 1.3.1.2). Catalysed by dihydropyrimidine dehydrogenase (NADP+): dpyd (121423474).
2. 5,6-Dihydrouracil <=> 3-Ureidopropionate. 5,6-Dihydrouracil + H2O <=> 3-Ureidopropionate (R02269, EC 3.5.2.2). Catalysed by dihydropyrimidinase: 121417195.
3. 3-Ureidopropionate <=> beta-Alanine. 3-Ureidopropionate + H2O <=> beta-Alanine + CO2 + Ammonia (R00905, EC 3.5.1.6). Catalysed by beta-ureidopropionase: upb1 (121408998).
4. New starting compound: Thymine <=> (R)-5,6-Dihydrothymine. (R)-5,6-Dihydrothymine + NADP+ <=> Thymine + NADPH + H+ (R01415, EC 1.3.1.2). Catalysed by dihydropyrimidine dehydrogenase (NADP+): dpyd.
5. (R)-5,6-Dihydrothymine <=> (R)-3-Ureidoisobutyrate. (R)-5,6-Dihydrothymine + H2O <=> (R)-3-Ureidoisobutyrate (R03055, EC 3.5.2.2). Catalysed by dihydropyrimidinase: 121417195.
6. (R)-3-Ureidoisobutyrate <=> (R)-3-Amino-2-methylpropanoate. (R)-3-Ureidoisobutyrate + H2O <=> (R)-3-Amino-2-methylpropanoate + CO2 + Ammonia (R04666, EC 3.5.1.6). Catalysed by beta-ureidopropionase: upb1.

[Reaction sequence 22]
1. GTP <=> Formamidopyrimidine nucleoside triphosphate. GTP + H2O <=> Formamidopyrimidine nucleoside triphosphate (R00428, EC 3.5.4.16). Catalysed by GTP cyclohydrolase IA: 121427559.
2. Formamidopyrimidine nucleoside triphosphate <=> 2,5-Diaminopyrimidine nucleoside triphosphate. Formamidopyrimidine nucleoside triphosphate + H2O <=> 2,5-Diaminopyrimidine nucleoside triphosphate + Formate (R05046, EC 3.5.4.16). Catalysed by GTP cyclohydrolase IA: 121427559.
3. 2,5-Diaminopyrimidine nucleoside triphosphate <=> 2,5-Diamino-6-(5'-triphosphoryl-3',4'-trihydroxy-2'-oxopentyl)-amino-4-oxopyrimidine (R05048, EC 3.5.4.16). Catalysed by GTP cyclohydrolase IA: 121427559.
4. 2,5-Diamino-6-(5'-triphosphoryl-3',4'-trihydroxy-2'-oxopentyl)-amino-4-oxopyrimidine <=> 7,8-Dihydroneopterin 3'-triphosphate. 7,8-Dihydroneopterin 3'-triphosphate + H2O <=> 2,5-Diamino-6-(5'-triphosphoryl-3',4'-trihydroxy-2'-oxopentyl)-amino-4-oxopyrimidine (R04639, EC 3.5.4.16). Catalysed by GTP cyclohydrolase IA: 121427559.
5. 7,8-Dihydroneopterin 3'-triphosphate <=> 6-Pyruvoyltetrahydropterin. 7,8-Dihydroneopterin 3'-triphosphate <=> 6-Pyruvoyltetrahydropterin + Triphosphate (R04286, EC 4.2.3.12). Catalysed by 6-pyruvoyltetrahydropterin/6-carboxytetrahydropterin synthase: pts (121415386).
6. 6-Pyruvoyltetrahydropterin <=> Tetrahydrobiopterin. Tetrahydrobiopterin + 2 NADP+ <=> 6-Pyruvoyltetrahydropterin + 2 NADPH + 2 H+ (R08208, EC 1.1.1.153). Catalysed by sepiapterin reductase: 121425047, 121425219, 121425423.

[Reaction sequence 23]
1. UDP <=> dUDP. Reaction R02018 (rrm1, 121423919, 121430633, 121430785), as in step 7 of reaction sequence 13.
2. dUDP <=> dUTP. Reaction R02331 (121411428, 121421938, 121421963, 121429683, 121429761, nme6, 121413509, 121413571), as in step 8 of reaction sequence 13.
3. dUTP <=> dUMP. dUTP + H2O <=> dUMP + Diphosphate (R02100, EC 3.6.1.23). Catalysed by dUTP diphosphatase: 121410241.
4. dUMP <=> dTMP. dUMP + 5,10-Methylenetetrahydrofolate <=> Dihydrofolate + dTMP (R02101, EC 2.1.1.45). Catalysed by thymidylate synthase: 121421488, 121421492.
5. dTMP <=> dTDP. ATP + dTMP <=> ADP + dTDP (R02094, EC 2.7.4.9). Catalysed by dTMP kinase: dtymk (121429900).
6. dTDP <=> dTTP. ATP + dTDP <=> ADP + dTTP (R02093, EC 2.7.4.6). Catalysed by nucleoside-diphosphate kinase: 121411428, 121421938, 121421963, 121429683, 121429761, nme6; adenylate/nucleoside-diphosphate kinase: 121413509, 121413571.

[Reaction sequence 24]
1. UDP-N-acetyl-alpha-D-glucosamine <=> N-Acetyl-D-mannosamine. UDP-N-acetyl-alpha-D-glucosamine + H2O <=> N-Acetyl-D-mannosamine + UDP (R00414, EC 3.2.1.183). Catalysed by bifunctional UDP-N-acetylglucosamine 2-epimerase / N-acetylmannosamine kinase: gne (121424852).
2. N-Acetyl-D-mannosamine <=> N-Acetyl-D-mannosamine 6-phosphate. ATP + N-Acetyl-D-mannosamine <=> ADP + N-Acetyl-D-mannosamine 6-phosphate (R02705, EC 2.7.1.60). Catalysed by bifunctional UDP-N-acetylglucosamine 2-epimerase / N-acetylmannosamine kinase: gne.
3. N-Acetyl-D-mannosamine 6-phosphate <=> N-Acetylneuraminate 9-phosphate. N-Acetylneuraminate 9-phosphate + Orthophosphate <=> N-Acetyl-D-mannosamine 6-phosphate + Phosphoenolpyruvate + H2O (R04435, EC 2.5.1.56, 2.5.1.57). Catalysed by sialic acid synthase: nans (121424983).
4. N-Acetylneuraminate 9-phosphate <=> N-Acetylneuraminate. N-Acetylneuraminate 9-phosphate + H2O <=> N-Acetylneuraminate + Orthophosphate (R01805, EC 3.1.3.29). Catalysed by N-acylneuraminate-9-phosphatase: nanp (121417958).
5. N-Acetylneuraminate <=> CMP-N-acetylneuraminate. CTP + N-Acetylneuraminate <=> Diphosphate + CMP-N-acetylneuraminate (R01117, EC 2.7.7.43). Catalysed by N-acylneuraminate/3-deoxy-D-glycero-D-galacto-nononate cytidylyltransferase: 121422226.
6. CMP-N-acetylneuraminate <=> CMP-N-glycoloylneuraminate. CMP-N-acetylneuraminate + 2 Ferrocytochrome b5 + Oxygen + 2 H+ <=> CMP-N-glycoloylneuraminate + 2 Ferricytochrome b5 + H2O (R01115, EC 1.14.18.2). Catalysed by CMP-N-acetylneuraminate monooxygenase: 121426034.

[Reaction sequence 25]
1. Ammonia <=> Carbamoyl phosphate. 2 ATP + Ammonia + CO2 + H2O <=> 2 ADP + Orthophosphate + Carbamoyl phosphate (R00149, EC 6.3.4.16). Catalysed by carbamoyl-phosphate synthase (ammonia): cps1 (121424277).
2. Carbamoyl phosphate + L-Ornithine <=> L-Citrulline. Carbamoyl phosphate + L-Ornithine <=> Orthophosphate + L-Citrulline (R01398, EC 2.1.3.3). Catalysed by ornithine carbamoyltransferase: 121414164, 121414165.
3. L-Citrulline + L-Aspartate <=> N-(L-Arginino)succinate. ATP + L-Citrulline + L-Aspartate <=> AMP + Diphosphate + N-(L-Arginino)succinate (R01954, EC 6.3.4.5). Catalysed by argininosuccinate synthase: ass1 (121428509).
4. N-(L-Arginino)succinate <=> L-Arginine + Fumarate. N-(L-Arginino)succinate <=> Fumarate + L-Arginine (R01086, EC 4.3.2.1). Catalysed by argininosuccinate lyase: asl (121409125).
5. L-Arginine <=> L-Ornithine + Urea. L-Arginine + H2O <=> L-Ornithine + Urea (R00551, EC 3.5.3.1). Catalysed by arginase: 121419188.

[Reaction sequence 26]
1. IMP <=> Xanthosine 5'-phosphate. IMP + NAD+ + H2O <=> Xanthosine 5'-phosphate + NADH + H+ (R01130, EC 1.1.1.205). Catalysed by IMP dehydrogenase: 121410710.
2. Xanthosine 5'-phosphate <=> GMP. ATP + Xanthosine 5'-phosphate + Ammonia <=> AMP + Diphosphate + GMP (R01230, EC 6.3.5.2). Catalysed by GMP synthase (glutamine-hydrolysing): gmps (121427256). Alternatively: ATP + Xanthosine 5'-phosphate + L-Glutamine + H2O <=> AMP + Diphosphate + GMP + L-Glutamate (R01231, EC 6.3.5.2). Catalysed by GMP synthase (glutamine-hydrolysing): gmps.
3. GMP <=> GDP. ATP + GMP <=> ADP + GDP (R00332, EC 2.7.4.8). Catalysed by guanylate kinase: guk1 (121424000).
4. GDP <=> GTP. ATP + GDP <=> ADP + GTP (R00330, EC 2.7.4.6). Catalysed by nucleoside-diphosphate kinase: 121411428, 121421938, 121421963, 121429683, 121429761, nme6; adenylate/nucleoside-diphosphate kinase: 121413509, 121413571.

[Reaction sequence 27]
1. UMP <=> UDP. ATP + UMP <=> ADP + UDP (R00158, EC 2.7.4.14). Catalysed by UMP-CMP kinase: 121423822; UMP-CMP kinase 2, mitochondrial: 121424440.
2. UDP <=> UTP. ATP + UDP <=> ADP + UTP (R00156, EC 2.7.4.6). Catalysed by nucleoside-diphosphate kinase: 121411428, 121421938, 121421963, 121429683, 121429761, nme6; adenylate/nucleoside-diphosphate kinase: 121413509, 121413571.
3. UTP <=> CTP. ATP + UTP + Ammonia <=> ADP + Orthophosphate + CTP (R00571, EC 6.3.4.2). Catalysed by CTP synthase: 121413511, 121413573. Alternatively: ATP + UTP + L-Glutamine + H2O <=> ADP + Orthophosphate + CTP + L-Glutamate (R00573, EC 6.3.4.2). Catalysed by CTP synthase: 121413511, 121413573.
4. CTP <=> CDP. ATP + CDP <=> ADP + CTP (R00570, EC 2.7.4.6). Catalysed by nucleoside-diphosphate kinase: 121411428, 121421938, 121421963, 121429683, 121429761, nme6; adenylate/nucleoside-diphosphate kinase: 121413509, 121413571.

[Reaction sequence 28]
1. Tetrahydrofolate <=> 5,10-Methylenetetrahydrofolate. 5,10-Methylenetetrahydrofolate + Glycine + H2O <=> Tetrahydrofolate + L-Serine (R00945, EC 2.1.2.1). Catalysed by glycine hydroxymethyltransferase: shmt2 (121410741), 121422525.
2. 5,10-Methylenetetrahydrofolate <=> 5,10-Methenyltetrahydrofolate. 5,10-Methylenetetrahydrofolate + NADP+ <=> 5,10-Methenyltetrahydrofolate + NADPH (R01220, EC 1.5.1.5). Catalysed by methylenetetrahydrofolate dehydrogenase (NADP+) / methenyltetrahydrofolate cyclohydrolase / formyltetrahydrofolate synthetase: mthfd1 (121418555). Alternatively: 5,10-Methylenetetrahydrofolate + NAD+ <=> 5,10-Methenyltetrahydrofolate + NADH (R01218, EC 1.5.1.15). Catalysed by methylenetetrahydrofolate dehydrogenase(NAD+) / 5,10-methenyltetrahydrofolate cyclohydrolase: 121431671.
3. 5,10-Methenyltetrahydrofolate <=> 10-Formyltetrahydrofolate. 5,10-Methenyltetrahydrofolate + H2O <=> 10-Formyltetrahydrofolate + H+ (R01655, EC 3.5.4.9). Catalysed by methylenetetrahydrofolate dehydrogenase (NADP+) / methenyltetrahydrofolate cyclohydrolase / formyltetrahydrofolate synthetase: mthfd1; methylenetetrahydrofolate dehydrogenase(NAD+) / 5,10-methenyltetrahydrofolate cyclohydrolase: 121431671.
4. 10-Formyltetrahydrofolate <=> Tetrahydrofolate. Tetrahydrofolate + Formate + ATP <=> ADP + Orthophosphate + 10-Formyltetrahydrofolate (R00943, EC 6.3.4.3). Catalysed by methylenetetrahydrofolate dehydrogenase (NADP+) / methenyltetrahydrofolate cyclohydrolase / formyltetrahydrofolate synthetase: mthfd1.

[Reaction sequence 29]
1. L-Tyrosine <=> 3-(4-Hydroxyphenyl)pyruvate. L-Tyrosine + 2-Oxoglutarate <=> 3-(4-Hydroxyphenyl)pyruvate + L-Glutamate (R00734, EC 2.6.1.1, 2.6.1.5). Catalysed by tyrosine aminotransferase: tat (121408260); aspartate aminotransferase, cytoplasmic: got1 (121424959); aspartate aminotransferase, mitochondrial: got2 (121408316); bifunctional aspartate aminotransferase and glutamate/aspartate-prephenate aminotransferase: 121410834.
2. 3-(4-Hydroxyphenyl)pyruvate <=> Homogentisate. 3-(4-Hydroxyphenyl)pyruvate + Oxygen <=> Homogentisate + CO2 (R02521, EC 1.13.11.27). Catalysed by 4-hydroxyphenylpyruvate dioxygenase: hpd (121408779).
3. Homogentisate <=> 4-Maleylacetoacetate. Homogentisate + Oxygen <=> 4-Maleylacetoacetate (R02519, EC 1.13.11.5). Catalysed by homogentisate 1,2-dioxygenase: 121414491, 121414551.
4. 4-Maleylacetoacetate <=> 4-Fumarylacetoacetate (R03181, EC 5.2.1.2). Catalysed by maleylacetoacetate isomerase: gstz1 (121418142).
5. 4-Fumarylacetoacetate <=> Acetoacetate + Fumarate. Acetoacetate + Fumarate <=> 4-Fumarylacetoacetate + H2O (R01364, EC 3.7.1.2). Catalysed by fumarylacetoacetase: fah (121411503).

[Reaction sequence 30]
1. Pantothenate <=> D-4'-Phosphopantothenate. ATP + Pantothenate <=> ADP + D-4'-Phosphopantothenate (R03018, EC 2.7.1.33). Catalysed by type II pantothenate kinase: 121424789.
2. D-4'-Phosphopantothenate <=> (R)-4'-Phosphopantothenoyl-L-cysteine. ATP + D-4'-Phosphopantothenate + L-Cysteine <=> AMP + Diphosphate + (R)-4'-Phosphopantothenoyl-L-cysteine (R04230, EC 6.3.2.51). Catalysed by phosphopantothenate---cysteine ligase (ATP): 121411295.
3. (R)-4'-Phosphopantothenoyl-L-cysteine <=> Pantetheine 4'-phosphate. (R)-4'-Phosphopantothenoyl-L-cysteine <=> Pantetheine 4'-phosphate + CO2 (R03269, EC 4.1.1.36). Catalysed by phosphopantothenoylcysteine decarboxylase: ppcdc (121415998).
4. Pantetheine 4'-phosphate <=> Dephospho-CoA. ATP + Pantetheine 4'-phosphate <=> Diphosphate + Dephospho-CoA (R03035, EC 2.7.7.3). Catalysed by phosphopantetheine adenylyltransferase / dephospho-CoA kinase: 121426709.
5. Dephospho-CoA <=> CoA. ATP + Dephospho-CoA <=> ADP + CoA (R00130, EC 2.7.1.24). Catalysed by phosphopantetheine adenylyltransferase / dephospho-CoA kinase: 121426709.

[Reaction sequence 31]
1. Palmitoyl-CoA <=> 3-Dehydrosphinganine. Palmitoyl-CoA + L-Serine <=> 3-Dehydrosphinganine + CoA + CO2 (R01281, EC 2.3.1.50). Catalysed by serine palmitoyltransferase: 121418166, 121418248, sptlc1 (121423712).
2. 3-Dehydrosphinganine <=> Sphinganine. Sphinganine + NADP+ <=> 3-Dehydrosphinganine + NADPH + H+ (R02978, EC 1.1.1.102). Catalysed by 3-dehydrosphinganine reductase: kdsr (121408192).
3. Sphinganine <=> Dihydroceramide. Acyl-CoA + Sphinganine <=> CoA + Dihydroceramide (R06517, EC 2.3.1.291, 2.3.1.299). Catalysed by sphingoid base N-stearoyltransferase: cers1 (121410174); sphingoid base N-palmitoyltransferase: 121426553.
4. Dihydroceramide <=> N-Acylsphingosine. Dihydroceramide + 2 Ferrocytochrome b5 + Oxygen + 2 H+ <=> N-Acylsphingosine + 2 Ferricytochrome b5 + 2 H2O (R06519, EC 1.14.19.17). Catalysed by sphingolipid 4-desaturase/C4-monooxygenase: 121418433.
5. N-Acylsphingosine <=> Sphingosine. N-Acylsphingosine + H2O <=> Fatty acid + Sphingosine (R01494, EC 3.5.1.23). Catalysed by alkaline ceramidase: acer2 (121415906); acid ceramidase: asah1 (121412249), 121413641, 121416860; neutral ceramidase: 121432011, 121432037.

[Reaction sequence 32]
1. (Glc)3 (GlcNAc)2 (Man)9 (Asn)1 <=> (Glc)2 (GlcNAc)2 (Man)9 (Asn)1. H2O + G00009 <=> beta-D-Glucose + G00171 (R05979, EC 3.2.1.106). Catalysed by mannosyl-oligosaccharide glucosidase: 121425097.
2. (Glc)2 (GlcNAc)2 (Man)9 (Asn)1 <=> (Glc)1 (GlcNAc)2 (Man)9 (Asn)1. H2O + G00171 <=> D-Glucose + G00010 (R05980, EC 3.2.1.207). Catalysed by mannosyl-oligosaccharide alpha-1,3-glucosidase: ganab (121418699).
3. (Glc)1 (GlcNAc)2 (Man)9 (Asn)1 <=> (GlcNAc)2 (Man)9 (Asn)1. H2O + G00010 <=> D-Glucose + G00011 (R05981, EC 3.2.1.207). Catalysed by mannosyl-oligosaccharide alpha-1,3-glucosidase: ganab.
4. (GlcNAc)2 (Man)9 (Asn)1 <=> (GlcNAc)2 (Man)8 (Asn)1. H2O + G00011 <=> D-Mannose + G10694 (R06722, EC 3.2.1.209). Catalysed by endoplasmic reticulum Man9GlcNAc2 1,2-alpha-mannosidase: 121428457.
5. (GlcNAc)2 (Man)8 (Asn)1 <=> (GlcNAc)2 (Man)5 (Asn)1. G10694 + 3 H2O <=> G00012 + 3 D-Mannose (R12479, EC 3.2.1.113). Catalysed by mannosyl-oligosaccharide alpha-1,2-mannosidase: 121413448, 121413480.

[Reaction sequence 33 (genes listed for only part of it)]
1. Keratan sulfate <=> (Gal)2 (GlcNAc)2 (S)3. Reaction R07805. No gene is listed for this step.
2. (Gal)2 (GlcNAc)2 (S)3 <=> (Gal)2 (GlcNAc)2 (S)2. G01945 + H2O <=> G01977 + Sulfate (R07806, EC 3.1.6.4). Catalysed by N-acetylgalactosamine-6-sulfatase: 121407641, 121407844.
3. (Gal)2 (GlcNAc)2 (S)2 <=> (Gal)1 (GlcNAc)2 (S)2. G01977 + H2O <=> G13073 + D-Galactose (R07807, EC 3.2.1.23). Catalysed by beta-galactosidase: 121426225.
4. (Gal)1 (GlcNAc)2 (S)2 <=> (Gal)1 (GlcNAc)2 (S)1. G13073 + H2O <=> G13074 + Sulfate (R07808, EC 3.1.6.14). Catalysed by N-acetylglucosamine-6-sulfatase: 121411403.
5. (Gal)1 (GlcNAc)2 (S)1 <=> (Gal)1 (GlcNAc)1 (S)1. G13074 + H2O <=> G01391 + N-Acetyl-D-glucosamine (R07809, EC 3.2.1.52). Catalysed by hexosaminidase: 121415992.
Alternative to steps 4-5: (Gal)1 (GlcNAc)2 (S)2 <=> (Gal)1 (GlcNAc)1 (S)1. G13073 + H2O <=> G01391 + N-Acetyl-D-glucosamine 6-sulfate (R07810, EC 3.2.1.52). Catalysed by hexosaminidase: 121415992.

[Reaction sequence 34]
1. GMP <=> Guanosine. GMP + H2O <=> Guanosine + Orthophosphate (R01227, EC 3.1.3.5). Catalysed by 5'-nucleotidase: 121408704, nt5c2; 5'-nucleotidase: 121407969, 121413502, 121413564, 121414179, 121414202.
2. Guanosine <=> Guanine. Guanosine + Orthophosphate <=> Guanine + alpha-D-Ribose 1-phosphate (R02147, EC 2.4.2.1). Catalysed by purine-nucleoside phosphorylase: 121405916, 121407499, 121421649.
3. Guanine <=> Xanthine. Guanine + H2O <=> Xanthine + Ammonia (R01676, EC 3.5.4.3). Catalysed by guanine deaminase: gda (121411349).
4. Xanthine <=> Urate. Reaction R02103 (121408377, 121409162, 121418051, 121418414, 121418924), as in step 7 of reaction sequence 12. Alternatively: Reaction R02107 (121408377, 121409162, 121418051, 121418414, 121418924), as in step 7 of reaction sequence 12.

[Reaction sequence 35]
1. Pregnenolone <=> 17alpha-Hydroxypregnenolone. Pregnenolone + [Reduced NADPH---hemoprotein reductase] + Oxygen <=> 17alpha-Hydroxypregnenolone + [Oxidized NADPH---hemoprotein reductase] + H2O (R03783, EC 1.14.14.19). Catalysed by steroid 17alpha-monooxygenase / 17alpha-hydroxyprogesterone deacetylase: 121405585, 121430712, 121431603, 121431604, 121432065.
2. 17alpha-Hydroxypregnenolone <=> Dehydroepiandrosterone. 17alpha-Hydroxypregnenolone + [Reduced NADPH---hemoprotein reductase] + Oxygen <=> Dehydroepiandrosterone + Acetate + [Oxidized NADPH---hemoprotein reductase] + H2O (R08517, EC 1.14.14.32). Catalysed by steroid 17alpha-monooxygenase / 17alpha-hydroxyprogesterone deacetylase: 121405585, 121430712, 121431603, 121431604, 121432065.
3. Dehydroepiandrosterone <=> Androstenedione. Dehydroepiandrosterone + NAD+ <=> Androstenedione + NADH + H+ (R01837, EC 1.1.1.145, 5.3.3.1). Catalysed by 3beta-hydroxy-Delta5-steroid dehydrogenase / steroid Delta-isomerase: 121409070.
4. Androstenedione <=> Testosterone. Testosterone + NAD+ <=> Androstenedione + NADH + H+ (R01836, EC 1.1.1.239). Catalysed by 17beta-estradiol 17-dehydrogenase / 3alpha(17beta)-hydroxysteroid dehydrogenase (NAD+): 121421550; 17beta-estradiol 17-dehydrogenase / 3alpha(17beta)-hydroxysteroid dehydrogenase (NAD+) / 3-oxoacyl-[acyl-carrier protein] reductase alpha subunit: hsd17b8 (121429064).
5. Testosterone <=> Dihydrotestosterone. Dihydrotestosterone + NADP+ <=> Testosterone + NADPH + H+ (R02497, EC 1.3.1.22). Catalysed by 3-oxo-5-alpha-steroid 4-dehydrogenase 1: srd5a1 (121418851); 3-oxo-5-alpha-steroid 4-dehydrogenase 3 / polyprenol reductase: 121406136.

[Reaction sequence 36]
1. L-Methionine <=> S-Adenosyl-L-methionine. Orthophosphate + Diphosphate + S-Adenosyl-L-methionine <=> ATP + L-Methionine + H2O (R00177, EC 2.5.1.6). Catalysed by S-adenosylmethionine synthetase: 121407775, 121408780, 121419148, 121432020.
2. S-Adenosyl-L-methionine <=> S-Adenosyl-L-homocysteine. S-Adenosyl-L-methionine + DNA cytosine <=> S-Adenosyl-L-homocysteine + 5-Methylcytosine in DNA (R04858, EC 2.1.1.37). Catalysed by DNA (cytosine-5)-methyltransferase 1: dnmt1 (121428773); DNA (cytosine-5)-methyltransferase 3: 121423164.
3. S-Adenosyl-L-homocysteine <=> L-Homocysteine. S-Adenosyl-L-homocysteine + H2O <=> Adenosine + L-Homocysteine (R00192, EC 3.13.2.1). Catalysed by adenosylhomocysteinase: 121407667, 121407704, 121407875, 121407906, 121410401.
4. L-Serine + L-Homocysteine <=> L-Cystathionine. L-Serine + L-Homocysteine <=> L-Cystathionine + H2O (R01290, EC 4.2.1.22). Catalysed by cystathionine beta-synthase: 121420397.

[Reaction sequence 37]
1. IMP <=> N6-(1,2-Dicarboxyethyl)-AMP. GTP + IMP + L-Aspartate <=> GDP + Orthophosphate + N6-(1,2-Dicarboxyethyl)-AMP (R01135, EC 6.3.4.4). Catalysed by adenylosuccinate synthase: 121419376.
2. N6-(1,2-Dicarboxyethyl)-AMP <=> AMP. N6-(1,2-Dicarboxyethyl)-AMP <=> Fumarate + AMP (R01083, EC 4.3.2.2). Catalysed by adenylosuccinate lyase: 121422246.
3. AMP => ADP. ATP + AMP <=> 2 ADP (R00127, EC 2.7.4.3). Catalysed by adenylate kinase: 121416886, ak7 (121418917), ak8 (121428580); adenylate kinase: ak6 (121415054); adenylate/nucleoside-diphosphate kinase: 121413509, 121413571. Alternatively: Nucleoside triphosphate + AMP <=> NDP + ADP (R00333, EC 2.7.4.10). Catalysed by nucleoside-triphosphate--adenylate kinase: 121424353, 121424358.
4. ADP <=> ATP. ATP + NDP <=> ADP + Nucleoside triphosphate (R00331, EC 2.7.4.6). Catalysed by nucleoside-diphosphate kinase: 121411428, 121421938, 121421963, 121429683, 121429761, nme6; adenylate/nucleoside-diphosphate kinase: 121413509, 121413571.

[Reaction sequence 38]
1. 1D-myo-Inositol 1,3,4,5-tetrakisphosphate <=> 1D-myo-Inositol 1,3,4-trisphosphate. 1D-myo-Inositol 1,3,4,5-tetrakisphosphate + H2O <=> 1D-myo-Inositol 1,3,4-trisphosphate + Orthophosphate (R03430, EC 3.1.3.56). Catalysed by inositol polyphosphate 5-phosphatase INPP5A: inpp5a (121424694); inositol polyphosphate 5-phosphatase INPP5J/K: 121408447, 121408510.
2. 1D-myo-Inositol 1,3,4-trisphosphate <=> D-myo-Inositol 3,4-bisphosphate. 1D-myo-Inositol 1,3,4-trisphosphate + H2O <=> D-myo-Inositol 3,4-bisphosphate + Orthophosphate (R03427, EC 3.1.3.57). Catalysed by inositol polyphosphate 1-phosphatase: 121425963, 121426670.
3. D-myo-Inositol 3,4-bisphosphate <=> 1D-myo-Inositol 3-phosphate. D-myo-Inositol 3,4-bisphosphate + H2O <=> 1D-myo-Inositol 3-phosphate + Orthophosphate (R04372, EC 3.1.3.66). Catalysed by inositol polyphosphate-4-phosphatase: 121408449.
4. 1D-myo-Inositol 3-phosphate <=> myo-Inositol. 1D-myo-Inositol 3-phosphate + H2O <=> myo-Inositol + Orthophosphate (R01187, EC 3.1.3.25). Catalysed by myo-inositol-1(or 4)-monophosphatase: 121407414.

[Reaction sequence 39]
1. [Protein]-L-serine <=> (Xyl)1 (Ser)1. UDP-D-xylose + [Protein]-L-serine <=> UDP + G00154 (R05925, EC 2.4.2.26). Catalysed by protein xylosyltransferase: 121422270.
2. (Xyl)1 (Ser)1 <=> (Gal)1 (Xyl)1 (Ser)1. UDP-D-galactose + G00154 <=> UDP + G00155 (R05926, EC 2.4.1.133). Catalysed by xylosylprotein 4-beta-galactosyltransferase: 121424722.
3. (Gal)1 (Xyl)1 (Ser)1 <=> (Gal)2 (Xyl)1 (Ser)1. UDP-D-galactose + G00155 <=> UDP + G00156 (R05927, EC 2.4.1.134). Catalysed by galactosylxylosylprotein 3-beta-galactosyltransferase: 121427177, 121427672.
4. (Gal)2 (Xyl)1 (Ser)1 <=> (Gal)2 (GlcA)1 (Xyl)1 (Ser)1. UDP-D-glucuronate + G00156 <=> UDP + G00157 (R05928, EC 2.4.1.135). Catalysed by galactosylgalactosylxylosylprotein 3-beta-glucuronosyltransferase 3: 121419001, 121419019.

[Reaction sequence 40 (genes listed for only part of it)]
1. L-Histidine <=> Urocanate. L-Histidine <=> Urocanate + Ammonia (R01168, EC 4.3.1.3). Catalysed by histidine ammonia-lyase: 121410417, 121410418, 121410421.
2. Urocanate <=> 4-Imidazolone-5-propanoate. 4-Imidazolone-5-propanoate <=> Urocanate + H2O (R02914, EC 4.2.1.49). Catalysed by urocanate hydratase: uroc1 (121410416).
3. 4-Imidazolone-5-propanoate <=> N-Formimino-L-glutamate. 4-Imidazolone-5-propanoate + H2O <=> N-Formimino-L-glutamate (R02288, EC 3.5.2.7). Catalysed by imidazolonepropionase: 121410092.
4. N-Formimino-L-glutamate <=> N-Formyl-L-glutamate. Reaction R02286. No gene is listed for this step.
5. N-Formyl-L-glutamate <=> L-Glutamate. Reaction R00525. No gene is listed for this step.
Alternative to steps 4-5: N-Formimino-L-glutamate <=> L-Glutamate. 5-Formiminotetrahydrofolate + L-Glutamate <=> Tetrahydrofolate + N-Formimino-L-glutamate (R02287, EC 2.1.2.5). Catalysed by glutamate formiminotransferase / formiminotetrahydrofolate cyclodeaminase: ftcd (121425935).

[Reaction sequence 41]
1. Glycine + Lipoylprotein <=> [Protein]-S8-aminomethyldihydrolipoyllysine + CO2 (R03425, EC 1.4.4.2). Catalysed by glycine cleavage system P protein (glycine dehydrogenase): gldc (121424289).
2. [Protein]-S8-aminomethyldihydrolipoyllysine + Tetrahydrofolate <=> Dihydrolipoylprotein + 5,10-Methylenetetrahydrofolate + Ammonia (R04125, EC 2.1.2.10). Catalysed by glycine cleavage system T protein (aminomethyltransferase): amt (121410090).
3. Dihydrolipoylprotein <=> Lipoylprotein. Dihydrolipoylprotein + NAD+ <=> Lipoylprotein + NADH + H+ (R03815, EC 1.8.1.4). Catalysed by dihydrolipoyl dehydrogenase: dld.
4. From the substrate of step 2: Glycine + Tetrahydrofolate <=> Ammonia + 5,10-Methylenetetrahydrofolate. Glycine + Tetrahydrofolate + NAD+ <=> 5,10-Methylenetetrahydrofolate + Ammonia + CO2 + NADH + H+ (R01221, EC 1.4.1.27). Catalysed by glycine cleavage system P protein (glycine dehydrogenase): gldc; dihydrolipoyl dehydrogenase: dld; glycine cleavage system T protein (aminomethyltransferase): amt; glycine cleavage system H protein: gcsh (121408060).

[Reaction sequence 42]
1. D-Galactose <=> alpha-D-Galactose (R10619, EC 5.1.3.3). Catalysed by aldose 1-epimerase: 121419410, 121419426.
2. alpha-D-Galactose <=> alpha-D-Galactose 1-phosphate. ATP + alpha-D-Galactose <=> ADP + alpha-D-Galactose 1-phosphate (R01092, EC 2.7.1.6). Catalysed by galactokinase: 121407658, 121407863.
3. alpha-D-Galactose 1-phosphate + UDP-glucose <=> UDP-alpha-D-galactose + D-Glucose 1-phosphate. UDP-glucose + alpha-D-Galactose 1-phosphate <=> D-Glucose 1-phosphate + UDP-alpha-D-galactose (R00955, EC 2.7.7.12). Catalysed by UDPglucose--hexose-1-phosphate uridylyltransferase: 121416008, 121416105.
4. UDP-alpha-D-galactose <=> UDP-glucose. UDP-glucose <=> UDP-alpha-D-galactose (R00291, EC 5.1.3.2). Catalysed by UDP-glucose 4-epimerase: gale (121430810).

[Reaction sequence 43]
1. N-Acylsphingosine <=> Galactosylceramide. UDP-alpha-D-galactose + N-Acylsphingosine <=> UDP + Galactosylceramide (R01500, EC 2.4.1.47). Catalysed by ceramide galactosyltransferase: 121428333.
2. Galactosylceramide <=> Sulfatide. 3'-Phosphoadenylyl sulfate + Galactosylceramide <=> Adenosine 3',5'-bisphosphate + Sulfatide (R04017, EC 2.8.2.11). Catalysed by galactosylceramide sulfotransferase: 121405681, 121405813, 121405831, 121405941, 121406161, 121409158, 121409277, 121412040, 121412881, 121413532, 121413592, 121416578, 121416584, 121416587, 121416834, 121416835, 121416836, 121417007, 121417353, 121417689, 121417707, 121419524, 121419724, 121420428, 121420456, 121420486, 121420869, 121427774, 121429662, 121430080, 121430187, 121430193, 121430196, 121430343, 121430383, 121431073.
3. New starting compound: 1-Alkyl-2-acylglycerol <=> Galactosyl-1-alkyl-2-acylglycerol. 1-Alkyl-2-acylglycerol + UDP-alpha-D-galactose <=> Galactosyl-1-alkyl-2-acylglycerol + UDP (R10804, EC 2.4.1.47). Catalysed by ceramide galactosyltransferase: 121428333.
4. Galactosyl-1-alkyl-2-acylglycerol <=> Seminolipid. 3'-Phosphoadenylyl sulfate + Galactosyl-1-alkyl-2-acylglycerol <=> Adenosine 3',5'-bisphosphate + Seminolipid (R10805, EC 2.8.2.11). Catalysed by galactosylceramide sulfotransferase: 121405681, 121405813, 121405831, 121405941, 121406161, 121409158, 121409277, 121412040, 121412881, 121413532, 121413592, 121416578, 121416584, 121416587, 121416834, 121416835, 121416836, 121417007, 121417353, 121417689, 121417707, 121419524, 121419724, 121420428, 121420456, 121420486, 121420869, 121427774, 121429662, 121430080, 121430187, 121430193, 121430196, 121430343, 121430383, 121431073.

[Reaction sequence 44 (genes listed for only part of it)]
1. Dermatan sulfate <=> (GalNAc)2 (GlcA)1 (LIdoA)1 (S)3. Reaction R07820. No gene is listed for this step.
2. (GalNAc)2 (GlcA)1 (LIdoA)1 (S)3 <=> (GalNAc)2 (GlcA)1 (LIdoA)1 (S)2. G13041 + H2O <=> G13042 + Sulfate (R07821, EC 3.1.6.13). Catalysed by iduronate 2-sulfatase: 121410664, 121410716, 121410725, 121412397, 121413533, 121413541, 121417658, 121430151, 121430232.
3. (GalNAc)2 (GlcA)1 (LIdoA)1 (S)2 <=> (GalNAc)2 (GlcA)1 (S)2. G13042 + H2O <=> G12336 + L-Iduronic acid (R07822, EC 3.2.1.76). Catalysed by L-iduronidase: 121425427.
4. (GalNAc)2 (GlcA)1 (S)2 <=> (GalNAc)2 (GlcA)1 (S)1. G12336 + H2O <=> G13043 + Sulfate (R07823, EC 3.1.6.12). Catalysed by arylsulfatase B: 121420068, 121422056, 121422148, 121423615, 121424528, 121424529, 121427419, 121427548, 121427609, 121428193, 121431629, 121431741.
5. (GalNAc)2 (GlcA)1 (S)1 <=> DWA-2. G13043 + H2O <=> DWA-2 + N-Acetylgalactosamine (R07824, EC 3.2.1.35). Catalysed by hyaluronoglucosaminidase: 121412987, 121413824, 121414421, 121414446, 121427759.

[Reaction sequence 45]
1. Acetyl-CoA <=> Malonyl-CoA. ATP + Acetyl-CoA + HCO3- <=> ADP + Orthophosphate + Malonyl-CoA (R00742, EC 6.4.1.2). Catalysed by acetyl-CoA carboxylase / biotin carboxylase 1: 121406051.
2. Malonyl-CoA <=> Malonyl-[acyl-carrier protein]. Malonyl-CoA + Acyl-carrier protein <=> CoA + Malonyl-[acyl-carrier protein] (R01626, EC 2.3.1.39, 2.3.1.85). Catalysed by [acyl-carrier-protein] S-malonyltransferase: mcat (121407948); fatty acid synthase, animal type: 121422288.
3. From the substrate of step 1: Acetyl-CoA <=> Acetyl-[acyl-carrier protein]. Acetyl-CoA + Acyl-carrier protein <=> CoA + Acetyl-[acyl-carrier protein] (R01624, EC 2.3.1.85). Catalysed by fatty acid synthase, animal type: 121422288.
4. Acetyl-[acyl-carrier protein] + Malonyl-[acyl-carrier protein] <=> Acetoacetyl-[acp]. Reaction R04355 (121422288, 121420406), as in step 1 of reaction sequence 1.

[Reaction sequence 46]
1. sn-Glycerol 3-phosphate <=> 1-Acyl-sn-glycerol 3-phosphate. sn-Glycerol 3-phosphate + Acyl-CoA <=> 1-Acyl-sn-glycerol 3-phosphate + CoA (R00851, EC 2.3.1.15). Catalysed by glycerol-3-phosphate O-acyltransferase 1/2: gpam (121425009); glycerol-3-phosphate O-acyltransferase 3/4: 121424872.
2. 1-Acyl-sn-glycerol 3-phosphate <=> Phosphatidate. Phosphatidate + CoA <=> 1-Acyl-sn-glycerol 3-phosphate + Acyl-CoA (R02241, EC 2.3.1.51). Catalysed by lysophosphatidate acyltransferase: 121428804, 121428805, 121428808, 121428809, 121428906; lysocardiolipin and lysophospholipid acyltransferase: 121414742, 121418319, 121418786; lysophospholipid acyltransferase 1/2: 121429140; lysophosphatidic acid acyltransferase / lysophosphatidylinositol acyltransferase: 121414428, 121414439, 121414502, 121414538.
3. Phosphatidate <=> 1,2-Diacyl-sn-glycerol. Phosphatidate + H2O <=> 1,2-Diacyl-sn-glycerol + Orthophosphate (R02239, EC 3.1.3.4). Catalysed by phospholipid phosphatase: 121406950, 121408182; phosphatidate phosphatase LPIN: 121415947.
4. 1,2-Diacyl-sn-glycerol <=> Triacylglycerol. Triacylglycerol + CoA <=> 1,2-Diacyl-sn-glycerol + Acyl-CoA (R02251, EC 2.3.1.20). Catalysed by diacylglycerol O-acyltransferase 1: dgat1 (121408284).

[Reaction sequence 47]
1. D-Fructose 6-phosphate <=> D-Glucosamine 6-phosphate. L-Glutamine + D-Fructose 6-phosphate <=> L-Glutamate + D-Glucosamine 6-phosphate (R00768, EC 2.6.1.16). Catalysed by glutamine---fructose-6-phosphate transaminase (isomerizing): 121431691.
2. D-Glucosamine 6-phosphate <=> N-Acetyl-D-glucosamine 6-phosphate. Acetyl-CoA + D-Glucosamine 6-phosphate <=> CoA + N-Acetyl-D-glucosamine 6-phosphate (R02058, EC 2.3.1.4). Catalysed by glucosamine-phosphate N-acetyltransferase: gnpnat1 (121418575).
3. N-Acetyl-D-glucosamine 6-phosphate <=> N-Acetyl-alpha-D-glucosamine 1-phosphate (R08193, EC 5.4.2.3). Catalysed by phosphoacetylglucosamine mutase: pgm3 (121424988).
4. N-Acetyl-alpha-D-glucosamine 1-phosphate <=> UDP-N-acetyl-alpha-D-glucosamine. UTP + N-Acetyl-alpha-D-glucosamine 1-phosphate <=> Diphosphate + UDP-N-acetyl-alpha-D-glucosamine (R00416, EC 2.7.7.23). Catalysed by UDP-N-acetylglucosamine/UDP-N-acetylgalactosamine diphosphorylase: uap1 (121417043).

[Reaction sequence 48]
1. L-Ornithine <=> L-Glutamate 5-semialdehyde. L-Ornithine + 2-Oxoglutarate <=> L-Glutamate 5-semialdehyde + L-Glutamate (R00667, EC 2.6.1.13). Catalysed by ornithine--oxo-acid transaminase: 121424905, 121425507.
2. L-Glutamate 5-semialdehyde <=> (S)-1-Pyrroline-5-carboxylate. L-Glutamate 5-semialdehyde <=> (S)-1-Pyrroline-5-carboxylate + H2O (R03314). Non-enzymatic.
3. (S)-1-Pyrroline-5-carboxylate <=> L-Proline. L-Proline + NAD+ <=> (S)-1-Pyrroline-5-carboxylate + NADH + H+ (R01248, EC 1.5.1.2). Catalysed by pyrroline-5-carboxylate reductase: 121416726, 121422765, 121429015. Alternatively: L-Proline + NADP+ <=> (S)-1-Pyrroline-5-carboxylate + NADPH + H+ (R01251, EC 1.5.1.2). Catalysed by pyrroline-5-carboxylate reductase: 121416726, 121422765, 121429015.

This pathway is Metabolic pathways - Lytechinus variegatus (green sea urchin).
KEGG pathway lvg01100
